# Microbial metabolism in diverse environments - Bordetella genomosp. 13 (part 2 of 2)
KEGG pathway bgm01120
Organism: Bordetella genomosp. 13 (Prokaryotes > Bacteria > Betaproteobacteria > Bordetella)
Genes are placed on KEGG's reference pathway by orthology. The organism may not use every step.
Only part of this genome's gene assignments is listed here.

Further reactions
  (S)-3-Hydroxybutanoyl-CoA <=> Acetoacetyl-CoA. (S)-3-Hydroxybutanoyl-CoA + NADP+ <=> Acetoacetyl-CoA + NADPH + H+ (R01976, EC 1.1.1.157). Catalysed by 3-hydroxybutyryl-CoA dehydrogenase: CAL15_00495, CAL15_21905.
  3-Methyl-cis,cis-hexadienedioate <=> 3-Methylmuconolactone (R09229, EC 5.5.1.1). Catalysed by muconate cycloisomerase: CAL15_16890.
  Oxaloacetate <=> Phosphoenolpyruvate. GTP + Oxaloacetate <=> GDP + Phosphoenolpyruvate + CO2 (R00431, EC 4.1.1.32). Catalysed by phosphoenolpyruvate carboxykinase (GTP): CAL15_08520.
  Oxaloacetate <=> Phosphoenolpyruvate. ITP + Oxaloacetate <=> IDP + Phosphoenolpyruvate + CO2 (R00726, EC 4.1.1.32). Catalysed by phosphoenolpyruvate carboxykinase (GTP): CAL15_08520.
  L-Glutamate <=> L-Glutamine. 2 L-Glutamate + NADP+ <=> L-Glutamine + 2-Oxoglutarate + NADPH + H+ (R00114, EC 1.4.1.13). Catalysed by glutamate synthase (NADPH) large chain: CAL15_00995; glutamate synthase (NADPH) small chain: gltD.
  L-Glutamate <=> 2-Oxoglutarate. L-Glutamate + NAD+ + H2O <=> 2-Oxoglutarate + Ammonia + NADH + H+ (R00243, EC 1.4.1.3). Catalysed by glutamate dehydrogenase (NAD(P)+): CAL15_07515.
  2-Oxoglutarate <=> Succinyl-CoA. 2-Oxoglutarate + CoA + NAD+ <=> Succinyl-CoA + CO2 + NADH + H+ (R08549, EC 1.2.1.105). Catalysed by 2-oxoglutarate dehydrogenase E1 component: CAL15_16260; dihydrolipoyl dehydrogenase: CAL15_08095, CAL15_13980, CAL15_16250; 2-oxoglutarate dehydrogenase E2 component (dihydrolipoamide succinyltransferase): CAL15_16255.
  4-Aminobutanoate <=> Succinate semialdehyde. 4-Aminobutanoate + 2-Oxoglutarate <=> Succinate semialdehyde + L-Glutamate (R01648, EC 2.6.1.19). Catalysed by 4-aminobutyrate aminotransferase: CAL15_06855, CAL15_11360.
  4-Aminobutanoate <=> Succinate semialdehyde. 4-Aminobutanoate + Pyruvate <=> Succinate semialdehyde + L-Alanine (R10178, EC 2.6.1.96). Catalysed by 4-aminobutyrate---pyruvate transaminase: CAL15_15385.
  L-Glutamate <=> L-Glutamyl-tRNA(Glu). tRNA(Glu) + L-Glutamate + ATP <=> L-Glutamyl-tRNA(Glu) + Diphosphate + AMP (R05578, EC 6.1.1.17). Catalysed by glutamyl-tRNA synthetase: CAL15_20870.
  (S)-4-Amino-5-oxopentanoate <=> 5-Aminolevulinate. 5-Aminolevulinate <=> (S)-4-Amino-5-oxopentanoate (R02272, EC 5.4.3.8). Catalysed by glutamate-1-semialdehyde 2,1-aminomutase: CAL15_21065.
  5-Aminolevulinate <=> Porphobilinogen. 2 5-Aminolevulinate <=> Porphobilinogen + 2 H2O (R00036, EC 4.2.1.24). Catalysed by porphobilinogen synthase: CAL15_23395.
  Hydroxymethylbilane <=> Uroporphyrinogen III. Hydroxymethylbilane <=> Uroporphyrinogen III + H2O (R03165, EC 4.2.1.75). Catalysed by uroporphyrinogen-III synthase: CAL15_09895.
  3-Phospho-D-glycerate <=> 3-Phosphonooxypyruvate. 3-Phospho-D-glycerate + NAD+ <=> 3-Phosphonooxypyruvate + NADH + H+ (R01513, EC 1.1.1.95). Catalysed by D-3-phosphoglycerate dehydrogenase / 2-oxoglutarate reductase: CAL15_21550, CAL15_21850, CAL15_24150.
  D-Ribose 5-phosphate <=> 5-Phospho-alpha-D-ribose 1-diphosphate. ATP + D-Ribose 5-phosphate <=> AMP + 5-Phospho-alpha-D-ribose 1-diphosphate (R01049, EC 2.7.6.1). Catalysed by ribose-phosphate pyrophosphokinase: CAL15_04480.
  L-Serine <=> O-Acetyl-L-serine. L-Serine + Acetyl-CoA <=> O-Acetyl-L-serine + CoA (R00586, EC 2.3.1.30). Catalysed by serine O-acetyltransferase: CAL15_11420.
  L-Serine <=> 5,10-Methylenetetrahydromethanopterin. L-Serine + 5,6,7,8-Tetrahydromethanopterin <=> 5,10-Methylenetetrahydromethanopterin + Glycine + H2O (R09099, EC 2.1.2.1). Catalysed by glycine hydroxymethyltransferase: glyA.
  2-Phospho-D-glycerate <=> 3-Phospho-D-glycerate (R01518, EC 5.4.2.11). Catalysed by 2,3-bisphosphoglycerate-dependent phosphoglycerate mutase: gpmA (CAL15_22350); 2,3-bisphosphoglycerate-dependent phosphoglycerate mutase: CAL15_13405.
  alpha-D-Glucose 6-phosphate <=> beta-D-Fructose 6-phosphate (R02740, EC 5.3.1.9). Catalysed by glucose-6-phosphate isomerase: CAL15_04315.
  Homogentisate <=> 4-Maleylacetoacetate. Homogentisate + Oxygen <=> 4-Maleylacetoacetate (R02519, EC 1.13.11.5). Catalysed by homogentisate 1,2-dioxygenase: CAL15_04415.
  4-Maleylacetoacetate <=> 4-Fumarylacetoacetate (R03181, EC 5.2.1.2). Catalysed by maleylacetoacetate isomerase: CAL15_10505.
  Formate <=> CO2. Formate + NAD+ <=> H+ + CO2 + NADH (R00519, EC 1.17.1.9). Catalysed by formate dehydrogenase major subunit: CAL15_05805.
  4-Hydroxybenzoate <=> 4-Hydroxybenzoyl-CoA. 4-Hydroxybenzoyl-CoA + H2O <=> 4-Hydroxybenzoate + CoA (R01301, EC 3.1.2.23). Catalysed by 4-hydroxybenzoyl-CoA thioesterase: CAL15_21095.
  Benzoate <=> Benzoyl-CoA. ATP + Benzoate + CoA <=> AMP + Diphosphate + Benzoyl-CoA (R01422, EC 6.2.1.25). Catalysed by benzoate-CoA ligase: CAL15_08690.
  S-(Hydroxymethyl)glutathione <=> S-Formylglutathione. S-(Hydroxymethyl)glutathione + NAD+ <=> S-Formylglutathione + NADH + H+ (R06983, EC 1.1.1.284). Catalysed by S-(hydroxymethyl)glutathione dehydrogenase / alcohol dehydrogenase: CAL15_01005.
  D-Gluconic acid <=> 2-Keto-D-gluconic acid. D-Gluconic acid + FAD <=> 2-Keto-D-gluconic acid + FADH2 (R01741, EC 1.1.99.3). Catalysed by gluconate 2-dehydrogenase alpha chain: CAL15_23205; gluconate 2-dehydrogenase gamma chain: CAL15_23210.
  L-Aspartate 4-semialdehyde <=> (2S,4S)-4-Hydroxy-2,3,4,5-tetrahydrodipicolinate. L-Aspartate 4-semialdehyde + Pyruvate <=> (2S,4S)-4-Hydroxy-2,3,4,5-tetrahydrodipicolinate + H2O (R10147, EC 4.3.3.7). Catalysed by 4-hydroxy-tetrahydrodipicolinate synthase: CAL15_00230, CAL15_04070, CAL15_07300, CAL15_11930, CAL15_16415, CAL15_17865, CAL15_19765, CAL15_23120.
  Ectoine <=> 5-Hydroxyectoine. Ectoine + 2-Oxoglutarate + Oxygen <=> 5-Hydroxyectoine + Succinate + CO2 (R08050, EC 1.14.11.55). Catalysed by ectoine hydroxylase: CAL15_10345.
  3-Hydroxypimeloyl-CoA <=> 3-Oxopimeloyl-CoA. 3-Hydroxypimeloyl-CoA + NAD+ <=> 3-Oxopimeloyl-CoA + NADH + H+ (R05305, EC 1.1.1.35). Catalysed by 3-hydroxyacyl-CoA dehydrogenase / enoyl-CoA hydratase / 3-hydroxybutyryl-CoA epimerase: CAL15_11440.
  3-Oxopimeloyl-CoA <=> Glutaryl-CoA. 3-Oxopimeloyl-CoA + CoA <=> Glutaryl-CoA + Acetyl-CoA (R05586, EC 2.3.1.16). Catalysed by acetyl-CoA acyltransferase: CAL15_11455.
  Xanthine <=> Urate. Xanthine + NAD+ + H2O <=> Urate + NADH + H+ (R02103, EC 1.17.1.4). Catalysed by xanthine dehydrogenase YagR molybdenum-binding subunit: CAL15_05280, CAL15_21635; xanthine dehydrogenase YagS FAD-binding subunit: CAL15_05285, CAL15_21640; xanthine dehydrogenase YagT iron-sulfur-binding subunit: CAL15_05290, CAL15_21645.
  Acrylic acid <=> Acrylamide. Acrylic acid + Ammonia <=> Acrylamide + H2O (R05551, EC 3.5.1.4). Catalysed by amidase: CAL15_13435.
  3'-Phosphoadenylyl sulfate <=> Adenylyl sulfate. 3'-Phosphoadenylyl sulfate + H2O <=> Adenylyl sulfate + Orthophosphate (R00508, EC 3.1.3.7). Catalysed by 3'(2'), 5'-bisphosphate nucleotidase: CAL15_06555.
  Thiosulfate <=> Sulfite. Thiosulfate + Cyanide ion <=> Sulfite + Thiocyanate (R01931, EC 2.8.1.1). Catalysed by thiosulfate/3-mercaptopyruvate sulfurtransferase: CAL15_15275.
  D-Glucose 1-phosphate <=> UDP-glucose. UTP + D-Glucose 1-phosphate <=> Diphosphate + UDP-glucose (R00289, EC 2.7.7.9). Catalysed by UTP--glucose-1-phosphate uridylyltransferase: CAL15_18970.
  UDP-glucose <=> UDP-glucuronate. UDP-glucose + H2O + 2 NAD+ <=> UDP-glucuronate + 2 NADH + 2 H+ (R00286, EC 1.1.1.22). Catalysed by UDPglucose 6-dehydrogenase: CAL15_01140.
  O-Phospho-L-serine <=> L-Serine. O-Phospho-L-serine + H2O <=> L-Serine + Orthophosphate (R00582, EC 3.1.3.3). Catalysed by phosphoserine phosphatase: CAL15_17135.
  Ethanol <=> Acetaldehyde. Ethanol + NAD+ <=> Acetaldehyde + NADH + H+ (R00754, EC 1.1.1.1). Catalysed by S-(hydroxymethyl)glutathione dehydrogenase / alcohol dehydrogenase: CAL15_01005.
  D-Fructose 1-phosphate <=> Glycerone phosphate. D-Fructose 1-phosphate <=> Glycerone phosphate + D-Glyceraldehyde (R02568, EC 4.1.2.13). Catalysed by fructose-bisphosphate aldolase, class II: CAL15_13640.
  beta-D-Glucose <=> D-Glucono-1,5-lactone. beta-D-Glucose + NAD+ <=> D-Glucono-1,5-lactone + NADH + H+ (R01520, EC 1.1.1.47). Catalysed by glucose 1-dehydrogenase: CAL15_09125, CAL15_19235.
  D-Glucono-1,5-lactone <=> D-Gluconic acid. D-Glucono-1,5-lactone + H2O <=> D-Gluconic acid (R01519, EC 3.1.1.17). Catalysed by gluconolactonase: CAL15_12585, CAL15_14745.
  beta-D-Glucose <=> D-Glucono-1,5-lactone. beta-D-Glucose + NADP+ <=> D-Glucono-1,5-lactone + NADPH + H+ (R01521, EC 1.1.1.47). Catalysed by glucose 1-dehydrogenase: CAL15_09125, CAL15_19235.
  D-Glucose 1-phosphate <=> alpha-D-Glucose 6-phosphate (R00959, EC 5.4.2.2). Catalysed by phosphomannomutase / phosphoglucomutase: CAL15_04320, CAL15_12375.
  Benzoyl phosphate <=> Benzoate. Benzoyl phosphate + H2O <=> Benzoate + Orthophosphate (R01421, EC 3.6.1.7). Catalysed by acylphosphatase: CAL15_00100.
  L-Homoserine <=> O-Phospho-L-homoserine. ATP + L-Homoserine <=> ADP + O-Phospho-L-homoserine (R01771, EC 2.7.1.39). Catalysed by homoserine kinase type II: CAL15_09805.
  O-Phospho-L-homoserine <=> L-Threonine. O-Phospho-L-homoserine + H2O <=> L-Threonine + Orthophosphate (R01466, EC 4.2.3.1). Catalysed by threonine synthase: CAL15_15120, CAL15_17145.
  L-Threonine <=> Glycine. L-Threonine <=> Glycine + Acetaldehyde (R00751, EC 4.1.2.48). Catalysed by threonine aldolase: CAL15_09220, CAL15_16560.
  L-Homoserine <=> L-Aspartate 4-semialdehyde. L-Homoserine + NAD+ <=> L-Aspartate 4-semialdehyde + NADH + H+ (R01773, EC 1.1.1.3). Catalysed by homoserine dehydrogenase: CAL15_15125.
  L-Homoserine <=> L-Aspartate 4-semialdehyde. L-Homoserine + NADP+ <=> L-Aspartate 4-semialdehyde + NADPH + H+ (R01775, EC 1.1.1.3). Catalysed by homoserine dehydrogenase: CAL15_15125.
  L-Homoserine <=> O-Succinyl-L-homoserine. Succinyl-CoA + L-Homoserine <=> CoA + O-Succinyl-L-homoserine (R01777, EC 2.3.1.46). Catalysed by homoserine O-acetyltransferase/O-succinyltransferase: CAL15_02290.
  Pectate <=> 4-(4-Deoxy-alpha-D-gluc-4-enuronosyl)-D-galacturonate. Pectate <=> 4-(4-Deoxy-alpha-D-gluc-4-enuronosyl)-D-galacturonate + Pectate (R02361, EC 4.2.2.2). Catalysed by pectate lyase: CAL15_19670.
  epsilon-Caprolactone <=> 6-Hydroxyhexanoic acid. epsilon-Caprolactone + H2O <=> 6-Hydroxyhexanoic acid (R03751, EC 3.1.1.17). Catalysed by gluconolactonase: CAL15_12585, CAL15_14745.
  N-Succinyl-LL-2,6-diaminoheptanedioate <=> LL-2,6-Diaminoheptanedioate. N-Succinyl-LL-2,6-diaminoheptanedioate + H2O <=> Succinate + LL-2,6-Diaminoheptanedioate (R02734, EC 3.5.1.18). Catalysed by succinyl-diaminopimelate desuccinylase: CAL15_09535.
  LL-2,6-Diaminoheptanedioate <=> meso-2,6-Diaminoheptanedioate (R02735, EC 5.1.1.7). Catalysed by diaminopimelate epimerase: CAL15_22795.
  meso-2,6-Diaminoheptanedioate <=> L-Lysine. meso-2,6-Diaminoheptanedioate <=> L-Lysine + CO2 (R00451, EC 4.1.1.20). Catalysed by diaminopimelate decarboxylase: CAL15_23370.
  2-Carboxy-2,5-dihydro-5-oxofuran-2-acetate <=> 3-Carboxy-cis,cis-muconate (R03307, EC 5.5.1.2). Catalysed by 3-carboxy-cis,cis-muconate cycloisomerase: CAL15_07355.
  2-Carboxy-2,5-dihydro-5-oxofuran-2-acetate <=> 2-Oxo-2,3-dihydrofuran-5-acetate. 2-Carboxy-2,5-dihydro-5-oxofuran-2-acetate <=> 2-Oxo-2,3-dihydrofuran-5-acetate + CO2 (R03470, EC 4.1.1.44). Catalysed by 4-carboxymuconolactone decarboxylase: CAL15_00455, CAL15_01205, CAL15_12595, CAL15_12670, CAL15_14530, CAL15_23235.
  3-Hydroxy-3-(4-methylpent-3-en-1-yl)glutaryl-CoA <=> 7-Methyl-3-oxo-6-octenoyl-CoA. 3-Hydroxy-3-(4-methylpent-3-en-1-yl)glutaryl-CoA <=> 7-Methyl-3-oxo-6-octenoyl-CoA + Acetate (R08090, EC 4.1.3.4). Catalysed by hydroxymethylglutaryl-CoA lyase: CAL15_11260.
  7-Methyl-3-oxo-6-octenoyl-CoA <=> 5-Methylhex-4-enoyl-CoA + Acetyl-CoA. 7-Methyl-3-oxo-6-octenoyl-CoA + CoA <=> 5-Methylhex-4-enoyl-CoA + Acetyl-CoA (R08091, EC 2.3.1.16). Catalysed by acetyl-CoA acyltransferase: CAL15_11455.
  (2E)-5-Methylhexa-2,4-dienoyl-CoA <=> 3-Hydroxy-5-methylhex-4-enoyl-CoA. (2E)-5-Methylhexa-2,4-dienoyl-CoA + H2O <=> 3-Hydroxy-5-methylhex-4-enoyl-CoA (R08093, EC 4.2.1.17). Catalysed by 3-hydroxyacyl-CoA dehydrogenase / enoyl-CoA hydratase / 3-hydroxybutyryl-CoA epimerase: CAL15_11440.
  3-Hydroxy-5-methylhex-4-enoyl-CoA <=> 5-Methyl-3-oxo-4-hexenoyl-CoA. 3-Hydroxy-5-methylhex-4-enoyl-CoA + NAD+ <=> 5-Methyl-3-oxo-4-hexenoyl-CoA + NADH + H+ (R08094, EC 1.1.1.35). Catalysed by 3-hydroxyacyl-CoA dehydrogenase / enoyl-CoA hydratase / 3-hydroxybutyryl-CoA epimerase: CAL15_11440.
  5-Methyl-3-oxo-4-hexenoyl-CoA <=> 3-Methylcrotonyl-CoA. 5-Methyl-3-oxo-4-hexenoyl-CoA + CoA <=> 3-Methylcrotonyl-CoA + Acetyl-CoA (R08095, EC 2.3.1.16). Catalysed by acetyl-CoA acyltransferase: CAL15_11455.
  (S)-4-Hydroxymandelate <=> 4-Hydroxyphenylglyoxylate. (S)-4-Hydroxymandelate + Acceptor <=> 4-Hydroxyphenylglyoxylate + Reduced acceptor (R04160, EC 1.1.99.31). Catalysed by (S)-mandelate dehydrogenase: CAL15_19635.
  O-Phospho-L-serine <=> 3-Phosphonooxypyruvate. O-Phospho-L-serine + 2-Oxoglutarate <=> 3-Phosphonooxypyruvate + L-Glutamate (R04173, EC 2.6.1.52). Catalysed by phosphoserine aminotransferase: CAL15_15975.
  2,3,4,5-Tetrahydrodipicolinate <=> (2S,4S)-4-Hydroxy-2,3,4,5-tetrahydrodipicolinate. 2,3,4,5-Tetrahydrodipicolinate + NAD+ + H2O <=> (2S,4S)-4-Hydroxy-2,3,4,5-tetrahydrodipicolinate + NADH + H+ (R04198, EC 1.17.1.8). Catalysed by 4-hydroxy-tetrahydrodipicolinate reductase: CAL15_18165.
  2,3,4,5-Tetrahydrodipicolinate <=> (2S,4S)-4-Hydroxy-2,3,4,5-tetrahydrodipicolinate. 2,3,4,5-Tetrahydrodipicolinate + NADP+ + H2O <=> (2S,4S)-4-Hydroxy-2,3,4,5-tetrahydrodipicolinate + NADPH + H+ (R04199, EC 1.17.1.8). Catalysed by 4-hydroxy-tetrahydrodipicolinate reductase: CAL15_18165.
  3-Chloro-cis,cis-muconate <=> Protoanemonin. 3-Chloro-cis,cis-muconate <=> Protoanemonin + Hydrochloric acid + CO2 (R05390, EC 5.5.1.1). Catalysed by muconate cycloisomerase: CAL15_16890.
  Protoanemonin <=> cis-Acetylacrylate. Protoanemonin + H2O <=> cis-Acetylacrylate (R05510, EC 3.1.1.45). Catalysed by carboxymethylenebutenolidase: CAL15_10410.
  2-Pyrone-4,6-dicarboxylate <=> (1E)-4-Oxobut-1-ene-1,2,4-tricarboxylate. 2-Pyrone-4,6-dicarboxylate + H2O <=> (1E)-4-Oxobut-1-ene-1,2,4-tricarboxylate (R04277, EC 3.1.1.57). Catalysed by 2-pyrone-4,6-dicarboxylate lactonase: CAL15_12605.
  N-Succinyl-LL-2,6-diaminoheptanedioate <=> N-Succinyl-2-L-amino-6-oxoheptanedioate. N-Succinyl-LL-2,6-diaminoheptanedioate + 2-Oxoglutarate <=> N-Succinyl-2-L-amino-6-oxoheptanedioate + L-Glutamate (R04475, EC 2.6.1.17). Catalysed by acetylornithine/N-succinyldiaminopimelate aminotransferase: CAL15_00535, CAL15_14775; N-succinyldiaminopimelate aminotransferase: CAL15_09525.
  cis-4-Carboxymethylenebut-2-en-4-olide <=> 2-Maleylacetate. cis-4-Carboxymethylenebut-2-en-4-olide + H2O <=> 2-Maleylacetate (R03893, EC 3.1.1.45). Catalysed by carboxymethylenebutenolidase: CAL15_10410.
  Chloroacetaldehyde <=> Chloroacetic acid. Chloroacetaldehyde + NAD+ + H2O <=> Chloroacetic acid + NADH + H+ (R05286, EC 1.2.1.3). Catalysed by aldehyde dehydrogenase (NAD+): CAL15_00635, CAL15_12020.
  4-Methylmuconolactone <=> 3-Methyl-cis,cis-hexadienedioate (R05300, EC 5.5.1.1). Catalysed by muconate cycloisomerase: CAL15_16890.
  trans-3-Chloro-2-propene-1-ol <=> trans-3-Chloroallyl aldehyde. trans-3-Chloro-2-propene-1-ol + NAD+ <=> trans-3-Chloroallyl aldehyde + NADH + H+ (R05233, EC 1.1.1.1). Catalysed by S-(hydroxymethyl)glutathione dehydrogenase / alcohol dehydrogenase: CAL15_01005.
  trans-3-Chloroallyl aldehyde <=> trans-3-Chloroacrylic acid. trans-3-Chloroallyl aldehyde + H2O <=> trans-3-Chloroacrylic acid + 2 H+ (R05237, EC 1.2.1.3). Catalysed by aldehyde dehydrogenase (NAD+): CAL15_00635, CAL15_12020.
  cis-3-Chloro-2-propene-1-ol <=> cis-3-Chloroallyl aldehyde. cis-3-Chloro-2-propene-1-ol + NAD+ <=> cis-3-Chloroallyl aldehyde + NADH + H+ (R05234, EC 1.1.1.1). Catalysed by S-(hydroxymethyl)glutathione dehydrogenase / alcohol dehydrogenase: CAL15_01005.
  cis-3-Chloroallyl aldehyde <=> cis-3-Chloroacrylic acid. cis-3-Chloroallyl aldehyde + H2O <=> cis-3-Chloroacrylic acid + 2 H+ (R05238, EC 1.2.1.3). Catalysed by aldehyde dehydrogenase (NAD+): CAL15_00635, CAL15_12020.
  Benzoylacetyl-CoA <=> Benzoyl-CoA. Benzoylacetyl-CoA + CoA <=> Benzoyl-CoA + Acetyl-CoA (R05506, EC 2.3.1.16). Catalysed by acetyl-CoA acyltransferase: CAL15_11455.
  cis-2-Chloro-4-carboxymethylenebut-2-en-1,4-olide <=> 2-Chloromaleylacetate. cis-2-Chloro-4-carboxymethylenebut-2-en-1,4-olide + H2O <=> 2-Chloromaleylacetate (R05511, EC 3.1.1.45). Catalysed by carboxymethylenebutenolidase: CAL15_10410.
  trans-4-Carboxymethylenebut-2-en-4-olide <=> 2-Maleylacetate. trans-4-Carboxymethylenebut-2-en-4-olide + H2O <=> 2-Maleylacetate (R06838, EC 3.1.1.45). Catalysed by carboxymethylenebutenolidase: CAL15_10410.
  Urea-1-carboxylate <=> CO2. Urea-1-carboxylate + H2O <=> 2 CO2 + 2 Ammonia (R00005, EC 3.5.1.54). Catalysed by allophanate hydrolase: CAL15_05730.
  N-Cyclohexylformamide <=> Cyclohexyl isocyanide. N-Cyclohexylformamide <=> Cyclohexyl isocyanide + H2O (R05771, EC 4.2.1.103). Catalysed by cyclohexyl-isocyanide hydratase: CAL15_16450.
  2,5-Dichloro-carboxymethylenebut-2-en-4-olide <=> 2,5-Dichloro-4-oxohex-2-enedioate. 2,5-Dichloro-carboxymethylenebut-2-en-4-olide + H2O <=> 2,5-Dichloro-4-oxohex-2-enedioate (R06835, EC 3.1.1.45). Catalysed by carboxymethylenebutenolidase: CAL15_10410.
  1-Hydroxymethylnaphthalene <=> 1-Naphthaldehyde. 1-Hydroxymethylnaphthalene + NAD+ <=> 1-Naphthaldehyde + NADH + H+ (R06917, EC 1.1.1.1). Catalysed by S-(hydroxymethyl)glutathione dehydrogenase / alcohol dehydrogenase: CAL15_01005.
  (2-Naphthyl)methanol <=> 2-Naphthaldehyde. (2-Naphthyl)methanol + NAD+ <=> 2-Naphthaldehyde + NADH + H+ (R06927, EC 1.1.1.1). Catalysed by S-(hydroxymethyl)glutathione dehydrogenase / alcohol dehydrogenase: CAL15_01005.
  2-Phenylacetamide <=> Phenylacetic acid. 2-Phenylacetamide + H2O <=> Phenylacetic acid + Ammonia (R02540, EC 3.5.1.4). Catalysed by amidase: CAL15_13435.
  (S)-Mandelate <=> alpha-Oxo-benzeneacetic acid. (S)-Mandelate + FMN <=> alpha-Oxo-benzeneacetic acid + Reduced FMN (R07664, EC 1.1.99.31). Catalysed by (S)-mandelate dehydrogenase: CAL15_19635.
  Benzamide <=> Benzoate. Benzamide + H2O <=> Benzoate + Ammonia (R05590, EC 3.5.1.4). Catalysed by amidase: CAL15_13435.
  5-Fluoromuconolactone <=> 2-Maleylacetate. 5-Fluoromuconolactone + H2O <=> 2-Maleylacetate + Hydrofluoric acid (R08120, EC 3.1.1.45). Catalysed by carboxymethylenebutenolidase: CAL15_10410.
  3-Fluoro-cis,cis-muconate <=> 4-Fluoromuconolactone (R08116, EC 5.5.1.1). Catalysed by muconate cycloisomerase: CAL15_16890.
  4-Fluoromuconolactone <=> 2-Maleylacetate. 4-Fluoromuconolactone + H2O <=> 2-Maleylacetate + Hydrofluoric acid (R08121, EC 3.1.1.45). Catalysed by carboxymethylenebutenolidase: CAL15_10410.
  2,3,5-Trichlorodienelactone <=> 2,3,5-Trichloromaleylacetate. 2,3,5-Trichlorodienelactone + H2O <=> 2,3,5-Trichloromaleylacetate (R09136, EC 3.1.1.45). Catalysed by carboxymethylenebutenolidase: CAL15_10410.
  3-Chloro-2-methyldienelactone <=> 3-Chloro-2-methylmaleylacetate. 3-Chloro-2-methyldienelactone + H2O <=> 3-Chloro-2-methylmaleylacetate (R09220, EC 3.1.1.45). Catalysed by carboxymethylenebutenolidase: CAL15_10410.
  2-Chloro-5-methyl-cis-dienelactone <=> 2-Chloro-5-methylmaleylacetate. 2-Chloro-5-methyl-cis-dienelactone + H2O <=> 2-Chloro-5-methylmaleylacetate (R09222, EC 3.1.1.45). Catalysed by carboxymethylenebutenolidase: CAL15_10410.
  Methanesulfonic acid <=> Sulfite. Methanesulfonic acid + Reduced FMN + Oxygen <=> FMN + Sulfite + H2O + Formaldehyde (R10206, EC 1.14.14.34, 1.14.14.5). Catalysed by FMN reductase: CAL15_08860; alkanesulfonate monooxygenase: CAL15_08855.
  Oxamate <=> Ammonia + Oxalate. Oxamate + H2O <=> Oxalate + Ammonia (R11617, EC 3.5.1.126). Catalysed by oxamate amidohydrolase: CAL15_15515.
  3,24-Dioxocholest-4-en-26-oyl-CoA <=> 3-Oxochol-4-en-24-oyl-CoA. 3,24-Dioxocholest-4-en-26-oyl-CoA + CoA <=> 3-Oxochol-4-en-24-oyl-CoA + Propanoyl-CoA (R13467, EC 2.3.1.16). Catalysed by acetyl-CoA acyltransferase: CAL15_11455.
  3,22-Dioxochol-4-en-24-oyl-CoA <=> 3-Oxopregnene-20-carboxyl-CoA. 3,22-Dioxochol-4-en-24-oyl-CoA + CoA <=> 3-Oxopregnene-20-carboxyl-CoA + Acetyl-CoA (R13471, EC 2.3.1.16). Catalysed by acetyl-CoA acyltransferase: CAL15_11455.
  3-[(3aS,4S,5R,7aS)-5-Hydroxy-7a-methyl-1-oxooctahydro-1H-inden-4-yl]-3-oxopropanoyl-CoA <=> (3aS,4S,5R,7aS)-5-Hydroxy-7a-methyl-1-oxooctahydro-1H-indene-4-carboxyl-CoA + Acetyl-CoA. 3-[(3aS,4S,5R,7aS)-5-Hydroxy-7a-methyl-1-oxooctahydro-1H-inden-4-yl]-3-oxopropanoyl-CoA + CoA <=> (3aS,4S,5R,7aS)-5-Hydroxy-7a-methyl-1-oxooctahydro-1H-indene-4-carboxyl-CoA + Acetyl-CoA (R13479, EC 2.3.1.16). Catalysed by acetyl-CoA acyltransferase: CAL15_11455.
  9-Carboxy-6-methyl-3,7-dioxononanoyl-CoA <=> 7-Carboxy-4-methyl-5-oxoheptanoyl-CoA. 9-Carboxy-6-methyl-3,7-dioxononanoyl-CoA + CoA <=> 7-Carboxy-4-methyl-5-oxoheptanoyl-CoA + Acetyl-CoA (R13483, EC 2.3.1.16). Catalysed by acetyl-CoA acyltransferase: CAL15_11455.
  Guanidine <=> Carboxyguanidine. ATP + Guanidine + HCO3- <=> ADP + Orthophosphate + Carboxyguanidine (R13626, EC 6.3.4.26). Catalysed by urea/guanidine carboxylase: CAL15_05735.

Other genes on the map
  CAL15_10930: enoyl-CoA hydratase [K28232; EC 4.2.1.-]

Modules complete in this genome
  Ectoine biosynthesis, aspartate => ectoine (M00033)
  Pentose phosphate pathway, non-oxidative phase, fructose-6P => ribose-5P (M00007)
  Phosphate acetyltransferase-acetate kinase pathway, acetyl-CoA => acetate (M00579)
  CAM (Crassulacean acid metabolism), dark (M00168)
  Methylcitrate cycle (M00982)

Related pathways
  Glycolysis / Gluconeogenesis; Citrate cycle (TCA cycle); Pentose phosphate pathway; Fructose and mannose metabolism; Ascorbate and aldarate metabolism; Purine metabolism; Glycine, serine and threonine metabolism; Lysine biosynthesis; Lysine degradation; Tyrosine metabolism; Phenylalanine metabolism; Chlorocyclohexane and chlorobenzene degradation; Benzoate degradation; Fluorobenzoate degradation; Phosphonate and phosphinate metabolism; Inositol phosphate metabolism; Pyruvate metabolism; Toluene degradation; Polycyclic aromatic hydrocarbon degradation; Chloroalkane and chloroalkene degradation; Naphthalene degradation; Aminobenzoate degradation; Glyoxylate and dicarboxylate metabolism; Nitrotoluene degradation; Styrene degradation; Methane metabolism; Carbon fixation by Calvin cycle; Other carbon fixation pathways; Vitamin B6 metabolism; Nicotinate and nicotinamide metabolism; Atrazine degradation; Pinene, camphor and geraniol degradation; Nitrogen metabolism; Sulfur metabolism; Caprolactam degradation
